Cardiolipin Biosynthesis CL(i-12:0/a-17:0/a-13:0/a-15:0)[rac] (SMP0595613)

Organism: Rattus norvegicus
Category: Metabolite Pathway / Metabolic
Propagated by homology from SMP0367124

Description
Cardiolipin (CL) is an important component of the inner mitochondrial membrane where it constitutes about 20% of the total lipid composition. It is essential for the optimal function of numerous enzymes that are involved in mitochondrial energy metabolism (Wikipedia). Cardiolipin biosynthesis occurs mainly in the mitochondria, but there also exists an alternative synthesis route for CDP-diacylglycerol that takes place in the endoplasmic reticulum. This second route may supplement this pathway. All membrane-localized enzymes are coloured dark green in the image. First, dihydroxyacetone phosphate (or glycerone phosphate) from glycolysis is used by the cytosolic enzyme glycerol-3-phosphate dehydrogenase [NAD(+)] to synthesize sn-glycerol 3-phosphate. Second, the mitochondrial outer membrane enzyme glycerol-3-phosphate acyltransferase esterifies an acyl-group to the sn-1 position of sn-glycerol 3-phosphate to form 1-acyl-sn-glycerol 3-phosphate (lysophosphatidic acid or LPA). Third, the enzyme 1-acyl-sn-glycerol-3-phosphate acyltransferase converts LPA into phosphatidic acid (PA or 1,2-diacyl-sn-glycerol 3-phosphate) by esterifying an acyl-group to the sn-2 position of the glycerol backbone. PA is then transferred to the inner mitochondrial membrane to continue cardiolipin synthesis. Fourth, magnesium-dependent phosphatidate cytidylyltransferase catalyzes the conversion of PA into CDP-diacylglycerol. Fifth, CDP-diacylglycerol--glycerol-3-phosphate 3-phosphatidyltransferase synthesizes phosphatidylglycerophosphate (PGP). Sixth, phosphatidylglycerophosphatase and protein-tyrosine phosphatase dephosphorylates PGP to form phosphatidylglycerol (PG). Last, cardiolipin synthase catalyzes the synthesis of cardiolipin by transferring a phosphatidyl group from a second CDP-diacylglycerol to PG. It requires a divalent metal cation cofactor.

References
PMID 15057822, PMID 22673903, PMID 15489334, PMID 15632090